One subsystem of Rubrobacter xylanophilus DSM 9941 SEED model (ModelSEED/ProjectNotebooks), a genome-scale metabolic model of Rubrobacter xylanophilus DSM 9941: 4 reactions and 3 genes.

- NAD + (S)-3-Hydroxybutyryl-CoA ⇌ NADH + H+ + Acetoacetyl-CoA in the cytosol. (S)-3-Hydroxybutanoyl-CoA:NAD+ oxidoreductase (EC 1.1.1.35), encoded by peg.2155.
- NADP + (R)-3-Hydroxybutanoyl-CoA ⇌ NADPH + H+ + Acetoacetyl-CoA in the cytosol. (R)-3-Hydroxybutanoyl-CoA:NADP+ oxidoreductase (EC 1.1.1.36), encoded by peg.2101.
- (S)-3-Hydroxybutyryl-CoA ⇌ (R)-3-Hydroxybutanoyl-CoA in the cytosol. (S)-3-Hydroxybutanoyl-CoA 3-epimerase (EC 5.1.2.3), encoded by peg.2155.
- (R)-3-Hydroxybutanoyl-CoA ⇌ H2O + Crotonyl-CoA in the cytosol. (3R)-3-Hydroxybutanoyl-CoA hydro-lyase (EC 4.2.1.55), encoded by peg.2075.

Subsystem: Acetyl-CoA fermentation to Butyrate